One subsystem of SRR9220187.asm1 (Gibbons-Lab/2021_microbiome_course_data), a genome-scale metabolic model of an organism or community that the file does not name: 9 reactions and 9 genes.
The model file names no subsystems; reactions are grouped by the subsystem or pathway that their identifiers have in BiGG, VMH, KEGG or MetaCyc, so a group may be only a fragment of its pathway.

1. Citrate lyase, EC 4.1.3.6
   Citrate → Acetate + Oxaloacetate  (cytosol)
   Genes: (k141_110_28 and k141_110_29) or (k141_110_28 and k141_110_29 and k141_110_30)
   Rhea 10760, 10761; KEGG R00362; MetaNetX MNXR96731

2. Malate dehydrogenase, EC 1.1.1.299, 1.1.1.37
   L-Malate + NAD+ ⇌ H+ + NADH + Oxaloacetate  (cytosol)
   Genes: k141_150_24
   Rhea 21432, 21433; KEGG R00342; MetaNetX MNXR101439

3. FRD, EC 1.3.5.1
   FADH2 + Fumarate → FAD + Succinate  (cytosol)
   Genes: k141_120_16
   Rhea 30343, 30344; KEGG R00408; MetaNetX MNXR99636

4. Fumarate reductase
   Fumarate + Menaquinol 8 → Menaquinone 8 + Succinate  (cytosol)
   Genes: k141_120_16
   Rhea 29215, 29216; MetaNetX MNXR99637

5. Fumarate reductase, EC 1.3.99.1
   2-Demethylmenaquinol 8 + Fumarate → 2-Demethylmenaquinone 8 + Succinate  (cytosol)
   Genes: k141_120_16
   MetaNetX MNXR99639

6. Isocitrate dehydrogenase (NADP), EC 1.1.1.42
   Isocitrate + NADP+ ⇌ 2-Oxoglutarate + CO2 + NADPH  (cytosol)
   Rhea 19629, 19630; KEGG R00267; MetaNetX MNXR100781

7. 2-Oxogluterate dehydrogenase, EC 1.2.1.52, 1.2.4.2, 1.8.1.4, 2.3.1.61
   2-Oxoglutarate + CoA + NAD+ → CO2 + NADH + Succinyl-CoA  (cytosol)
   Genes: k141_146_2 or k141_146_3 or (k141_146_2 and k141_146_3) or (k141_146_2 and k141_180_16)
   Rhea 27786, 27787; KEGG R08549; MetaNetX MNXR95655

8. 2 oxoglutarate decarboxylase, EC 4.1.1.71
   2-Oxoglutarate + H+ → CO2 + Succinic semialdehyde  (cytosol)
   Genes: k141_24_1
   Rhea 10524, 10525; KEGG R00272; MetaNetX MNXR102243

9. Succinate dehydrogenase, EC 1.3.5.1
   FADH2 + Fumarate → FAD + Succinate  (cytosol)
   Genes: k141_120_16
   Rhea 30343, 30344; KEGG R00408; MetaNetX MNXR99636

Subsystem: Citric Acid Cycle